One subsystem of SRR9219865.asm1 (Gibbons-Lab/2021_microbiome_course_data), a genome-scale metabolic model of an organism or community that the file does not name: 73 reactions and 3 genes.
The model file names no subsystems; reactions are grouped by the subsystem or pathway that their identifiers have in BiGG, VMH, KEGG or MetaCyc, so a group may be only a fragment of its pathway.

1. 3 Hydroxyacyl ACPCoA Transacylase
   (R)-3-Hydroxyoctanoyl-[acyl-carrier protein] + Coenzyme A ⇌ Acyl carrier protein + (R)-Hydroxyoctanoyl-CoA  (cytosol)
   MetaNetX MNXR94875

2. R hydroxy acyl CoA thioesterase  C80
   (R)-Hydroxyoctanoyl-CoA + H2O → 3 hydroxyoctanoic acid + Coenzyme A + H+  (cytosol)
   Genes: k141_1402_9

3. R 3 Hydroxyacid Acyl CoA Synthetase  C80
   3 hydroxyoctanoic acid + ATP + Coenzyme A → (R)-Hydroxyoctanoyl-CoA + AMP + Diphosphate  (cytosol)
   Genes: k141_590_113

4. 3R  3 Hydroxyacyl CoANADP oxidoreductase, EC 1.1.1.36
   3-Oxooctanoyl-CoA + H+ + Nicotinamide adenine dinucleotide phosphate - reduced ⇌ (R)-Hydroxyoctanoyl-CoA + Nicotinamide adenine dinucleotide phosphate  (cytosol)
   Genes: k141_1318_52
   MetaNetX MNXR104024

5. R 3 Hydroxyacid Acyl CoA Synthetase  C40
   ATP + (R)-3-Hydroxybutanoate + Coenzyme A → (R)-3-Hydroxybutyryl-CoA + AMP + Diphosphate  (cytosol)
   Genes: k141_590_113

6. 3 Hydroxy 4 Acetylthiobutanoyl CoA Hydrolase
   3 Hydroxy 4 acetylthiobutanyl CoA + H2O → 3 Hydroxy 4 acetylthiobutanoic acid + Coenzyme A + H+  (cytosol)
   Genes: k141_1402_9

7. 3R  3 Hydroxyacyl CoANADP oxidoreductase, EC 1.1.1.36
   3-Oxodecanoyl-CoA + H+ + Nicotinamide adenine dinucleotide phosphate - reduced ⇌ (R)-Hydroxydecanoyl-CoA + Nicotinamide adenine dinucleotide phosphate  (cytosol)
   Genes: k141_1318_52
   MetaNetX MNXR104020

8. R hydroxy acyl CoA thioesterase  C100
   (R)-Hydroxydecanoyl-CoA + H2O → 3 hydroxydecanoic acid + Coenzyme A + H+  (cytosol)
   Genes: k141_1402_9

9. R 3 Hydroxyacid Acyl CoA Synthetase  C100
   3 hydroxydecanoic acid + ATP + Coenzyme A → (R)-Hydroxydecanoyl-CoA + AMP + Diphosphate  (cytosol)
   Genes: k141_590_113

10. 3R  3 Hydroxyacyl CoANADP oxidoreductase
   3 oxo 4Z decenoyl CoA + H+ + Nicotinamide adenine dinucleotide phosphate - reduced ⇌ 3 Hydroxy 4Z decenoyl CoA + Nicotinamide adenine dinucleotide phosphate  (cytosol)
   Genes: k141_1318_52

11. 3 hydroxyacyl Coa dehydratase   R  3 hydroxy  4Z  decenyl CoA
   3 Hydroxy 4Z decenoyl CoA ⇌ 2 trans 4 cis decadienoyl CoA + H2O  (cytosol)

12. R hydroxy phenyl acyl CoA thioesterase  C101
   3 Hydroxy 4Z decenoyl CoA + H2O → 3 Hydroxy 4Z decenic acid + Coenzyme A + H+  (cytosol)
   Genes: k141_1402_9

13. R 3 Hydroxyacid Acyl CoA Synthetase  C101
   3 Hydroxy 4Z decenic acid + ATP + Coenzyme A → 3 Hydroxy 4Z decenoyl CoA + AMP + Diphosphate  (cytosol)
   Genes: k141_590_113

14. R  Hydroxyacyl CoANADP oxidoreductase
   3-Oxododecanoyl-CoA + H+ + Nicotinamide adenine dinucleotide phosphate - reduced ⇌ (R)-3-Hydroxydodecanoyl-CoA + Nicotinamide adenine dinucleotide phosphate  (cytosol)
   Genes: k141_1318_52
   Rhea 45848, 45849; MetaNetX MNXR104021

15. R hydroxy acyl CoA thioesterase  C120
   (R)-3-Hydroxydodecanoyl-CoA + H2O → 3 Hydroxydodecanoic acid + Coenzyme A + H+  (cytosol)
   Genes: k141_1402_9

16. R 3 Hydroxyacid Acyl CoA Synthetase  C120
   3 Hydroxydodecanoic acid + ATP + Coenzyme A → (R)-3-Hydroxydodecanoyl-CoA + AMP + Diphosphate  (cytosol)
   Genes: k141_590_113

17. R  Hydroxyacyl CoANADP oxidoreductase
   3 oxo 5Z dodedecenyl CoA + H+ + Nicotinamide adenine dinucleotide phosphate - reduced ⇌ (R)-Hydroxydodecanoyl-5-en-CoA + Nicotinamide adenine dinucleotide phosphate  (cytosol)
   Genes: k141_1318_52

18. R hydroxy acyl CoA thioesterase  C121
   (R)-Hydroxydodecanoyl-5-en-CoA + H2O → 3 Hydroxydodecanoic 5 en acid + Coenzyme A + H+  (cytosol)
   Genes: k141_1402_9

19. R 3 Hydroxyacid Acyl CoA Synthetase  C121
   3 Hydroxydodecanoic 5 en acid + ATP + Coenzyme A → (R)-Hydroxydodecanoyl-5-en-CoA + AMP + Diphosphate  (cytosol)
   Genes: k141_590_113

20. R  Hydroxyacyl CoANADP oxidoreductase
   3 oxo 6Z dodedecenyl CoA + H+ + Nicotinamide adenine dinucleotide phosphate - reduced ⇌ 3 hydroxy 6Z dodedecenyl CoA + Nicotinamide adenine dinucleotide phosphate  (cytosol)
   Genes: k141_1318_52

21. R hydroxy acyl CoA thioesterase  C121d6
   3 hydroxy 6Z dodedecenyl CoA + H2O → 3 Hydroxydodecanoic 6 en acid + Coenzyme A + H+  (cytosol)
   Genes: k141_1402_9

22. R 3 Hydroxyacid Acyl CoA Synthetase  C121d6
   3 Hydroxydodecanoic 6 en acid + ATP + Coenzyme A → 3 hydroxy 6Z dodedecenyl CoA + AMP + Diphosphate  (cytosol)
   Genes: k141_590_113

23. 3R  3 Hydroxyacyl CoANADP oxidoreductase, EC 1.1.1.36
   3-Oxotetradecanoyl-CoA + H+ + Nicotinamide adenine dinucleotide phosphate - reduced ⇌ (R)-3-hydroxytetradecanoyl-coa + Nicotinamide adenine dinucleotide phosphate  (cytosol)
   Genes: k141_1318_52
   MetaNetX MNXR104022

24. R hydroxy acyl CoA thioesterase  C140
   (R)-3-hydroxytetradecanoyl-coa + H2O → 3 Hydroxytetradecanoic acid + Coenzyme A + H+  (cytosol)
   Genes: k141_1402_9

25. R 3 Hydroxyacid Acyl CoA Synthetase  C140
   3 Hydroxytetradecanoic acid + ATP + Coenzyme A → (R)-3-hydroxytetradecanoyl-coa + AMP + Diphosphate  (cytosol)
   Genes: k141_590_113

26. R  Hydroxyacyl CoANADP oxidoreductase
   3 oxo 5Z tetradecenyl CoA + H+ + Nicotinamide adenine dinucleotide phosphate - reduced ⇌ 3 hydroxy 5Z tetradecenyl CoA + Nicotinamide adenine dinucleotide phosphate  (cytosol)
   Genes: k141_1318_52

27. R hydroxy acyl CoA thioesterase  C141
   3 hydroxy 5Z tetradecenyl CoA + H2O → 3 hydroxy 5Z tetradecenic acid + Coenzyme A + H+  (cytosol)
   Genes: k141_1402_9

28. R 3 Hydroxyacid Acyl CoA Synthetase  C141
   3 hydroxy 5Z tetradecenic acid + ATP + Coenzyme A → 3 hydroxy 5Z tetradecenyl CoA + AMP + Diphosphate  (cytosol)
   Genes: k141_590_113

29. R  Hydroxyacyl CoANADP oxidoreductase
   3 oxo 7Z tetradecenyl CoA + H+ + Nicotinamide adenine dinucleotide phosphate - reduced ⇌ (R)-3-hydroxy-cis-myristol-7-eoyl-CoA + Nicotinamide adenine dinucleotide phosphate  (cytosol)
   Genes: k141_1318_52

30. R hydroxy acyl CoA thioesterase  C141
   (R)-3-hydroxy-cis-myristol-7-eoyl-CoA + H2O → 3 hydroxy cis myristol 7 en + Coenzyme A + H+  (cytosol)
   Genes: k141_1402_9

31. R 3 Hydroxyacid Acyl CoA Synthetase  C141
   3 hydroxy cis myristol 7 en + ATP + Coenzyme A → (R)-3-hydroxy-cis-myristol-7-eoyl-CoA + AMP + Diphosphate  (cytosol)
   Genes: k141_590_113

32. R  Hydroxyacyl CoANADP oxidoreductase
   3 oxo 5Z 8Z tetradec dienyl CoA + H+ + Nicotinamide adenine dinucleotide phosphate - reduced ⇌ 3 hydroxy 5Z 8Z tetradecedienyl CoA + Nicotinamide adenine dinucleotide phosphate  (cytosol)
   Genes: k141_1318_52

33. R hydroxy acyl CoA thioesterase  C142
   3 hydroxy 5Z 8Z tetradecedienyl CoA + H2O → 3 hydroxy 5Z 8Z tetradecedienic acid + Coenzyme A + H+  (cytosol)
   Genes: k141_1402_9

34. R 3 Hydroxyacid Acyl CoA Synthetase  C142
   3 hydroxy 5Z 8Z tetradecedienic acid + ATP + Coenzyme A → 3 hydroxy 5Z 8Z tetradecedienyl CoA + AMP + Diphosphate  (cytosol)
   Genes: k141_590_113

35. 3R  3 Hydroxyacyl CoANADP oxidoreductase, EC 1.1.1.36
   3-Oxohexanoyl-CoA + H+ + Nicotinamide adenine dinucleotide phosphate - reduced ⇌ (R)-Hydroxyhexanoyl-CoA + Nicotinamide adenine dinucleotide phosphate  (cytosol)
   Genes: k141_1318_52
   MetaNetX MNXR104023

36. R hydroxy acyl CoA thioesterase  C60
   (R)-Hydroxyhexanoyl-CoA + H2O → 3 hydroxyhexanoic acid + Coenzyme A + H+  (cytosol)
   Genes: k141_1402_9

37. R 3 Hydroxyacid Acyl CoA Synthetase  C60
   3 hydroxyhexanoic acid + ATP + Coenzyme A → (R)-Hydroxyhexanoyl-CoA + AMP + Diphosphate  (cytosol)
   Genes: k141_590_113

38. 3R  3 Hydroxyacyl CoANADP oxidoreductase
   3 oxoheptanoyl CoA + H+ + Nicotinamide adenine dinucleotide phosphate - reduced ⇌ 3 Hydroxyheptanoyl CoA + Nicotinamide adenine dinucleotide phosphate  (cytosol)
   Genes: k141_1318_52

39. R hydroxy acyl CoA thioesterase  C70
   3 Hydroxyheptanoyl CoA + H2O → 3 hydroxyheptanoic acid + Coenzyme A + H+  (cytosol)
   Genes: k141_1402_9

40. R 3 Hydroxyacid Acyl CoA Synthetase  C70
   3 hydroxyheptanoic acid + ATP + Coenzyme A → 3 Hydroxyheptanoyl CoA + AMP + Diphosphate  (cytosol)
   Genes: k141_590_113

41. 3R  3 Hydroxyacyl CoANADP oxidoreductase
   3 Oxononanoyl CoA + H+ + Nicotinamide adenine dinucleotide phosphate - reduced ⇌ 3 Hydroxynonanoyl CoA + Nicotinamide adenine dinucleotide phosphate  (cytosol)
   Genes: k141_1318_52

42. R hydroxy acyl CoA thioesterase  C90
   3 Hydroxynonanoyl CoA + H2O → 3 hydroxynonanoic acid + Coenzyme A + H+  (cytosol)
   Genes: k141_1402_9

43. R 3 Hydroxyacid Acyl CoA Synthetase  C90
   3 hydroxynonanoic acid + ATP + Coenzyme A → 3 Hydroxynonanoyl CoA + AMP + Diphosphate  (cytosol)
   Genes: k141_590_113

44. R  Hydroxyacyl CoANADP oxidoreductase
   3 Oxophenyldecanoyl CoA + H+ + Nicotinamide adenine dinucleotide phosphate - reduced ⇌ 3 Hydroxyphenyldecanoyl CoA + Nicotinamide adenine dinucleotide phosphate  (cytosol)
   Genes: k141_1318_52

45. R hydroxy phenyl acyl CoA thioesterase  Phenyl C100
   3 Hydroxyphenyldecanoyl CoA + H2O → 3 Hydroxy 10 phenyldecanoic acid + Coenzyme A + H+  (cytosol)
   Genes: k141_1402_9

46. R 3 Hydroxyacid Acyl CoA Synthetase  Phenyl C100
   3 Hydroxy 10 phenyldecanoic acid + ATP + Coenzyme A → 3 Hydroxyphenyldecanoyl CoA + AMP + Diphosphate  (cytosol)
   Genes: k141_590_113

47. R  Hydroxyacyl CoANADP oxidoreductase
   3 Oxophenylbutanoyl CoA + H+ + Nicotinamide adenine dinucleotide phosphate - reduced ⇌ 3 Hydroxyphenylbutanoyl CoA + Nicotinamide adenine dinucleotide phosphate  (cytosol)
   Genes: k141_1318_52

48. R hydroxy phenyl acyl CoA thioesterase  Phenyl C40
   3 Hydroxyphenylbutanoyl CoA + H2O → 3 Hydroxyphenylbutanoic acid + Coenzyme A + H+  (cytosol)
   Genes: k141_1402_9

49. R 3 Hydroxyacid Acyl CoA Synthetase  Phenyl C40
   3 Hydroxyphenylbutanoic acid + ATP + Coenzyme A → 3 Hydroxyphenylbutanoyl CoA + AMP + Diphosphate  (cytosol)
   Genes: k141_590_113

50. R  Hydroxyacyl CoANADP oxidoreductase
   3 Oxophenylpentanoyl CoA + H+ + Nicotinamide adenine dinucleotide phosphate - reduced ⇌ 3 Hydroxyphenylpentanoyl CoA + Nicotinamide adenine dinucleotide phosphate  (cytosol)
   Genes: k141_1318_52

51. R hydroxy phenyl acyl CoA thioesterase  Phenyl C50
   3 Hydroxyphenylpentanoyl CoA + H2O → 3 Hydroxy 5 phenylpentanoic acic + Coenzyme A + H+  (cytosol)
   Genes: k141_1402_9

52. R 3 Hydroxyacid Acyl CoA Synthetase  Phenyl C50
   3 Hydroxy 5 phenylpentanoic acic + ATP + Coenzyme A → 3 Hydroxyphenylpentanoyl CoA + AMP + Diphosphate  (cytosol)
   Genes: k141_590_113

53. R  Hydroxyacyl CoANADP oxidoreductase
   3 Oxophenylhexanoyl CoA + H+ + Nicotinamide adenine dinucleotide phosphate - reduced ⇌ 3 Hydroxyphenylhexanoyl CoA + Nicotinamide adenine dinucleotide phosphate  (cytosol)
   Genes: k141_1318_52

54. R hydroxy phenyl acyl CoA thioesterase  Phenyl C60
   3 Hydroxyphenylhexanoyl CoA + H2O → 3 Hydroxy 6 phenylhexanoic acid + Coenzyme A + H+  (cytosol)
   Genes: k141_1402_9

55. R 3 Hydroxyacid Acyl CoA Synthetase  Phenyl C60
   3 Hydroxy 6 phenylhexanoic acid + ATP + Coenzyme A → 3 Hydroxyphenylhexanoyl CoA + AMP + Diphosphate  (cytosol)
   Genes: k141_590_113

56. R  Hydroxyacyl CoANADP oxidoreductase
   3 Oxophenylheptanoyl CoA + H+ + Nicotinamide adenine dinucleotide phosphate - reduced ⇌ 3 Hydroxyphenylheptanoyl CoA + Nicotinamide adenine dinucleotide phosphate  (cytosol)
   Genes: k141_1318_52

57. R hydroxy phenyl acyl CoA thioesterase  Phenyl C70
   3 Hydroxyphenylheptanoyl CoA + H2O → 3 Hydroxy 7 phenylheptanoic acid + Coenzyme A + H+  (cytosol)
   Genes: k141_1402_9

58. R 3 Hydroxyacid Acyl CoA Synthetase  Phenyl C70
   3 Hydroxy 7 phenylheptanoic acid + ATP + Coenzyme A → 3 Hydroxyphenylheptanoyl CoA + AMP + Diphosphate  (cytosol)
   Genes: k141_590_113

59. R  Hydroxyacyl CoANADP oxidoreductase
   3 Oxophenyloctanoyl CoA + H+ + Nicotinamide adenine dinucleotide phosphate - reduced ⇌ 3 Hydroxyphenyloctanoyl CoA + Nicotinamide adenine dinucleotide phosphate  (cytosol)
   Genes: k141_1318_52

60. R hydroxy phenyl acyl CoA thioesterase  Phenyl C80
   3 Hydroxyphenyloctanoyl CoA + H2O → 3 Hydroxy 8 phenyloctanoic acid + Coenzyme A + H+  (cytosol)
   Genes: k141_1402_9

61. R 3 Hydroxyacid Acyl CoA Synthetase  Phenyl C80
   3 Hydroxy 8 phenyloctanoic acid + ATP + Coenzyme A → 3 Hydroxyphenyloctanoyl CoA + AMP + Diphosphate  (cytosol)
   Genes: k141_590_113

62. R  Hydroxyacyl CoANADP oxidoreductase
   3 Oxophenylnonanoyl CoA + H+ + Nicotinamide adenine dinucleotide phosphate - reduced ⇌ 3 Hydroxyphenylnonanoyl CoA + Nicotinamide adenine dinucleotide phosphate  (cytosol)
   Genes: k141_1318_52

63. R hydroxy phenyl acyl CoA thioesterase  Phenyl C90
   3 Hydroxyphenylnonanoyl CoA + H2O → 3 Hydroxy 9 phenylnonanoic acid + Coenzyme A + H+  (cytosol)
   Genes: k141_1402_9

64. R 3 Hydroxyacid Acyl CoA Synthetase  Phenyl C90
   3 Hydroxy 9 phenylnonanoic acid + ATP + Coenzyme A → 3 Hydroxyphenylnonanoyl CoA + AMP + Diphosphate  (cytosol)
   Genes: k141_590_113

65. R  Hydroxyacyl CoANADP oxidoreductase
   3 Oxo 6 acetylthiohexanoyl CoA + H+ + Nicotinamide adenine dinucleotide phosphate - reduced ⇌ 3 Hydroxy 6 acetylthiohexanoyl CoA + Nicotinamide adenine dinucleotide phosphate  (cytosol)
   Genes: k141_1318_52

66. R hydroxy acetylthio acyl CoA thioesterase  Acetylthio C60
   3 Hydroxy 6 acetylthiohexanoyl CoA + H2O → 3 Hydroxy 6acetylthiohexanoic acid + Coenzyme A + H+  (cytosol)
   Genes: k141_1402_9

67. R 3 Hydroxyacid Acyl CoA Synthetase  Acetylthio C60
   3 Hydroxy 6acetylthiohexanoic acid + ATP + Coenzyme A → 3 Hydroxy 6 acetylthiohexanoyl CoA + AMP + Diphosphate  (cytosol)
   Genes: k141_590_113

68. R 3 Hydroxyacid Acyl CoA Synthetase  C160
   3 Hydroxyhexadecanoic acid + ATP + Coenzyme A → 3 Hydroxyhexadecanoyl CoA + AMP + Diphosphate  (cytosol)
   Genes: k141_590_113

69. R hydroxy acyl CoA thioesterase  C160
   3 Hydroxyhexadecanoyl CoA + H2O → 3 Hydroxyhexadecanoic acid + Coenzyme A + H+  (cytosol)
   Genes: k141_1402_9

70. R 3 Hydroxyacid Acyl CoA Synthetase  C50
   3 Hydroxypentanoic acid + ATP + Coenzyme A → 3 Hydroxpypentoyl CoA + AMP + Diphosphate  (cytosol)
   Genes: k141_590_113

71. R hydroxy acyl CoA thioesterase  C50
   3 Hydroxpypentoyl CoA + H2O → 3 Hydroxypentanoic acid + Coenzyme A + H+  (cytosol)
   Genes: k141_1402_9

72. R 3 Hydroxyacid Acyl CoA Synthetase  Acetylthio C40
   3 Hydroxy 4 acetylthiobutanoic acid + ATP + Coenzyme A → 3 Hydroxy 4 acetylthiobutanyl CoA + AMP + Diphosphate  (cytosol)
   Genes: k141_590_113

73. R hydroxy acetylthio acyl CoA thioesterase  Acetylthio C40
   3 Hydroxy 4 acetylthiobutanyl CoA + H2O → 3 Hydroxy 4 acetylthiobutanoic acid + Coenzyme A + H+  (cytosol)
   Genes: k141_1402_9

Subsystem: PHAs Metabolism